One subsystem of EMBL GEMs Sellimonas intestinalis BR72, a genome-scale metabolic model of Sellimonas intestinalis BR72: 3 reactions and 3 genes.
The model file names no subsystems; reactions are grouped by the subsystem or pathway that their identifiers have in BiGG, VMH, KEGG or MetaCyc, so a group may be only a fragment of its pathway.

- D-Glyceraldehyde + H+ + NADPH => Glycerol + NADP+ in the cytosol. Alcohol dehydrogenase  glycerol  NADP (EC 1.1.1.72), encoded by ACI3DL_RS05620.
- ATP + Dihydroxyacetone => ADP + Dihydroxyacetone phosphate + H+ in the cytosol. Dihydroxyacetone kinase (EC 2.7.1.29), encoded by ACI3DL_RS13815.
- D-Glyceraldehyde + H2O + NAD+ => (R)-Glycerate + 2 H+ + NADH in the cytosol. D-Glyceraldehyde dehydrogenase (EC 1.2.1.3), encoded by ACI3DL_RS07005.

Genes: ACI3DL_RS05620, ACI3DL_RS13815, ACI3DL_RS07005

Subsystem: Glycerolipid metabolism